One subsystem of AGORA2 Streptococcus agalactiae CCUG 37741, a genome-scale metabolic model of Streptococcus agalactiae CCUG 37741, version 2.01: 128 reactions and 40 genes.

- 14-methyl-hexa-decanoyl-ACP + CoA <=> acyl carrier protein + fa12coa,Anteiso-C17:0 CoA Anteisoheptadecanoyl-CoA in the cytosol. 14-methyl-hexa-decanoyl-ACP[acyl-carrier-protein] transferase (EC 2.3.1.180), encoded by WP_001045399.1 or SAG0064_RS116490. MetaNetX MNXR53361.
- 2-methylbutanoyl-CoA(4-) + acyl carrier protein <=> 2-methylbutanoyl-ACP,2-methylbutyryl-ACP + CoA in the cytosol. 2-methylbutanoyl-CoA[acyl-carrier-protein] transferase (EC 2.3.1.180), encoded by SAG0064_RS116490 or WP_001045399.1. MetaNetX MNXR53357.
- 12-methyl-tetra-decanoyl-ACP + CoA <=> acyl carrier protein + fa4coa,Anteiso-C15:0 CoA Anteisopentadecanoyl-CoA in the cytosol. 12-methyl-tetra-decanoyl-ACP[acyl-carrier-protein] transferase (EC 2.3.1.180), encoded by WP_001045399.1 or SAG0064_RS116490. MetaNetX MNXR53360.
- acyl carrier protein + isobutyryl-CoA(4-) <=> 2-methylpropionyl-ACP,isobutyryl-ACP + CoA in the cytosol. 2-methylpropionyl-CoA[acyl-carrier-protein] transferase (EC 2.3.1.180), encoded by SAG0064_RS116490 or WP_001045399.1. MetaNetX MNXR53359.
- 14-methyl-pentadecanoyl-ACP + CoA <=> acyl carrier protein + fa6coa,Iso-C16:0 CoA Isohexadecanoyl-CoA in the cytosol. 14-methyl-pentadecanoyl-ACP[acyl-carrier-protein] transferase (EC 2.3.1.180), encoded by WP_001045399.1 or SAG0064_RS116490. MetaNetX MNXR53365.
- 15-methyl-hexa-decanoyl-ACP + CoA <=> acyl carrier protein + fa11coa, Iso-C17:0 CoA Isoheptadecanoyl-CoA in the cytosol. 15-methyl-hexa-decanoyl-ACP[acyl-carrier-protein] transferase (EC 2.3.1.180), encoded by WP_001045399.1 or SAG0064_RS116490. MetaNetX MNXR53363.
- 13-methyl-tetra-decanoyl-ACP + CoA <=> acyl carrier protein + fa3coa,Iso-C15:0 CoA Isopentadecanoyl-CoA in the cytosol. 13-methyl-tetra-decanoyl-ACP[acyl-carrier-protein] transferase (EC 2.3.1.180), encoded by WP_001045399.1 or SAG0064_RS116490. MetaNetX MNXR53362.
- 12-methyl-tridecanoyl-ACP + CoA <=> acyl carrier protein + fa1coa,Iso-C14:0 CoA Isotetradecanoyl-CoA in the cytosol. 12-methyl-tridecanoyl-ACP[acyl-carrier-protein] transferase (EC 2.3.1.180), encoded by SAG0064_RS116490 or WP_001045399.1. MetaNetX MNXR53364.
- acyl carrier protein + Isovaleryl-CoA <=> 3-methylbutanoyl-ACP,isovaleryl-ACP + CoA in the cytosol. 3-methylbutanoyl-CoA[acyl-carrier-protein] transferase (EC 2.3.1.180), encoded by WP_001045399.1 or SAG0064_RS116490. MetaNetX MNXR53358.
- CoA + Palmitoyl-ACP (n-C16:0ACP) <=> acyl carrier protein + Palmitoyl-CoA (n-C16:0CoA) in the cytosol. hexadecanoyl-ACP[acyl-carrier-protein] transferase (EC 2.3.1.180), encoded by WP_001045399.1 or SAG0064_RS116490. MetaNetX MNXR78083.
- CoA + Octadecanoyl-ACP (n-C18:0ACP) <=> acyl carrier protein + Stearoyl-CoA (n-C18:0CoA) in the cytosol. stearyl-ACP[acyl-carrier-protein] transferase (EC 2.3.1.180), encoded by SAG0064_RS116490 or WP_001045399.1. MetaNetX MNXR53368.
- CoA + Myristoyl-ACP (n-C14:0ACP) <=> acyl carrier protein + Tetradecanoyl-CoA (n-C14:0CoA) in the cytosol. tetradecanoyl-ACP[acyl-carrier-protein] transferase (EC 2.3.1.180), encoded by WP_001045399.1 or SAG0064_RS116490. MetaNetX MNXR53366.
- 1-tetradecanoyl-sn-glycerol 3-phosphate + Tetradecanoyl-CoA (n-C14:0CoA) => CoA + 1,2-ditetradecanoyl-sn-glycerol 3-phosphate in the cytosol. myristoyl-1-acylglycerol-3-phosphate O-acyltransferase (EC 2.3.1.51), encoded by SAG0064_RS115415. MetaNetX MNXR94333.
- CTP + H+ + 1,2-ditetradecanoyl-sn-glycerol 3-phosphate => CDP-1,2-ditetradecanoylglycerol + Diphosphate in the cytosol. CDP-diacylglycerol synthetase (n-C14:0) (EC 2.7.7.41), encoded by QOR44_RS09075 [WP_000664686.1] or SAG0064_RS112895. MetaNetX MNXR82152.
- CDP-1,2-ditetradecanoylglycerol + Glycerol 3-phosphate => CMP + H+ + Phosphatidylglycerophosphate (ditetradecanoyl, n-C14:0) in the cytosol. Phosphatidylglycerol synthase (n-C14:0) (EC 2.7.8.5), encoded by WP_000976003.1 or SAG0064_RS119470. MetaNetX MNXR69693.
- H2O + Phosphatidylglycerophosphate (ditetradecanoyl, n-C14:0) => Phosphatidylglycerol (ditetradecanoyl, n-C14:0) + phosphate in the cytosol. phosphatidylglycerol phosphate phosphatase (n-C14:0) (EC 3.1.3.27), encoded by SAG0064_RS113600. MetaNetX MNXR94243.
- 2 Phosphatidylglycerol (ditetradecanoyl, n-C14:0) <=> cardiolipin (tetratetradecanoyl, n-C14:0) + Glycerol in the cytosol. myristoyl-cardiolipin synthase (EC 2.7.8.-), encoded by SAG0064_RS116825. MetaNetX MNXR94338.
- 2 Phosphatidylglycerol (dihexadecanoyl, n-C16:0) <=> cardiolipin (tetrahexadecanoyl, n-C16:0) + Glycerol in the cytosol. palmitoyl-cardiolipin synthase (EC 2.7.8.-), encoded by SAG0064_RS116825. MetaNetX MNXR80553.
- 2 Phosphatidylglycerol (dioctadecanoyl, n-C18:0) <=> cardiolipin (tetraoctadecanoyl, n-C18:0) + Glycerol in the cytosol. stearoyl-cardiolipin synthase (EC 2.7.8.-), encoded by SAG0064_RS116825. MetaNetX MNXR80555.
- 2 Phosphatidylglycerol (12-methyl-tetradecanoyl, anteiso-C15) <=> cardiolipin (12-methyl-tetradecanoyl, anteiso-C15) + Glycerol in the cytosol. anteisopentadecanoyl-cardiolipin synthase (EC 2.7.8.-), encoded by SAG0064_RS116825. MetaNetX MNXR80560.
- 2 Phosphatidylglycerol (14-methyl-hexadecanoyl, anteiso-C17) <=> cardiolipin (14-methyl-hexadecanoyl, anteiso-C17) + Glycerol in the cytosol. anteisoheptadecanoyl-cardiolipin synthase (EC 2.7.8.-), encoded by SAG0064_RS116825. MetaNetX MNXR80557.
- 2 Phosphatidylglycerol (12-methyltridecanoyl, iso-C14) <=> cardiolipin (12-methyl-tridecanoyl, iso-C14) + Glycerol in the cytosol. isotetradecanoyl-cardiolipin synthase (EC 2.7.8.-), encoded by SAG0064_RS116825. MetaNetX MNXR80558.
- 2 Phosphatidylglycerol (13-methyltetradecanoyl, iso-C15) <=> cardiolipin (13-methyl-tetradecanoyl, iso-C15) + Glycerol in the cytosol. isopentadecanoyl-cardiolipin synthase (EC 2.7.8.-), encoded by SAG0064_RS116825. MetaNetX MNXR80559.
- 2 Phosphatidylglycerol (14-methylpentadecanoyl, iso-C16) <=> cardiolipin (14-methyl-pentadecanoyl, iso-C16) + Glycerol in the cytosol. isohexadecanoyl-cardiolipin synthase (EC 2.7.8.-), encoded by SAG0064_RS116825. MetaNetX MNXR80561.
- 2 Phosphatidylglycerol (15-methyl-hexadecanoyl, iso-C17) <=> cardiolipin (15-methyl-hexadecanoyl, iso-C17) + Glycerol in the cytosol. isoheptadecanoyl-cardiolipin synthase (EC 2.7.8.-), encoded by SAG0064_RS116825. MetaNetX MNXR80556.
- Glycerol + NAD+ => glycerone + H+ + NADH in the cytosol. Glycerol dehydrogenase (EC 1.1.1.6), encoded by (QOR44_RS01865 [WP_000862118.1] or SAG0064_RS118095 or SAG0064_RS116640 or QOR44_RS09470 [WP_000210838.1]) or (QOR44_RS09470 [WP_000210838.1] or SAG0064_RS116640 or SAG0064_RS118095 or QOR44_RS01865 [WP_000862118.1]). MetaNetX MNXR69172.
- ATP + Glycerol => ADP + Glycerol 3-phosphate + H+ in the cytosol. Glycerol Kinase (EC 2.7.1.30), encoded by SAG0064_RS117810 or glpK [WP_000093527.1]. Rhea 21647; KEGG R00847; MetaNetX MNXR100348.
- Dodecanoyl-ACP (n-C12:0ACP) + Glycerol 3-phosphate => 1-acyl-sn-glycerol 3-phosphate(2-) + acyl carrier protein in the cytosol. glycerol-3-phosphate acyltransferase (C12:0) (EC 2.3.1.15), encoded by WP_001021323.1 or (SAG0064_RS117670 and SAG0064_RS114295). MetaNetX MNXR55513.
- 1-acyl-sn-glycerol 3-phosphate(2-) + Dodecanoyl-ACP (n-C12:0ACP) => acyl carrier protein + 1,2-didodecanoyl-sn-glycerol 3-phosphate in the cytosol. 1-tetradecanoyl-sn-glycerol 3-phosphate O-acyltransferase (n-C12:0) (EC 2.3.1.51), encoded by SAG0064_RS115415. MetaNetX MNXR68311.
- CTP + H+ + 1,2-didodecanoyl-sn-glycerol 3-phosphate => CDP-1,2-didodecanoylglycerol + Diphosphate in the cytosol. CDP-diacylglycerol synthetase (n-C12:0) (EC 2.7.7.41), encoded by SAG0064_RS112895 or QOR44_RS09075 [WP_000664686.1]. MetaNetX MNXR68647.
- CDP-1,2-didodecanoylglycerol + Glycerol 3-phosphate => CMP + H+ + Phosphatidylglycerophosphate (didodecanoyl, n-C12:0) in the cytosol. Phosphatidylglycerol synthase (n-C12:0) (EC 2.7.8.5), encoded by WP_000976003.1 or SAG0064_RS119470. MetaNetX MNXR69692.
- H2O + Phosphatidylglycerophosphate (didodecanoyl, n-C12:0) => Phosphatidylglycerol (didodecanoyl, n-C12:0) + phosphate in the cytosol. phosphatidylglycerol phosphate phosphatase (n-C14:0) (EC 3.1.3.27), encoded by SAG0064_RS113600. MetaNetX MNXR69680.
- Glycerol 3-phosphate + Myristoyl-ACP (n-C14:0ACP) => 1-tetradecanoyl-sn-glycerol 3-phosphate + acyl carrier protein in the cytosol. glycerol-3-phosphate acyltransferase (C14:0) (EC 2.3.1.15), encoded by WP_001021323.1 or (SAG0064_RS114295 and SAG0064_RS117670). MetaNetX MNXR69065.
- 1-tetradecanoyl-sn-glycerol 3-phosphate + Myristoyl-ACP (n-C14:0ACP) => acyl carrier protein + 1,2-ditetradecanoyl-sn-glycerol 3-phosphate in the cytosol. 1-tetradecanoyl-sn-glycerol 3-phosphate O-acyltransferase (n-C14:0) (EC 2.3.1.51), encoded by SAG0064_RS115415. MetaNetX MNXR81582.
- Glycerol 3-phosphate + cis-tetradec-7-enoyl-[acyl-carrier protein] (n-C14:1) => 1-tetradec-7-enoyl-sn-glycerol 3-phosphate + acyl carrier protein in the cytosol. glycerol-3-phosphate acyltransferase (C14:1) (EC 2.3.1.15), encoded by WP_001021323.1 or (SAG0064_RS117670 and SAG0064_RS114295). MetaNetX MNXR69066.
- 1-tetradec-7-enoyl-sn-glycerol 3-phosphate + cis-tetradec-7-enoyl-[acyl-carrier protein] (n-C14:1) => acyl carrier protein + 1,2-ditetradec-7-enoyl-sn-glycerol 3-phosphate in the cytosol. 1-tetradec-7-enoyl-sn-glycerol 3-phosphate O-acyltransferase (n-C14:1) (EC 2.3.1.51), encoded by SAG0064_RS115415. MetaNetX MNXR68313.
- CTP + H+ + 1,2-ditetradec-7-enoyl-sn-glycerol 3-phosphate => CDP-1,2-ditetradec-7-enoylglycerol + Diphosphate in the cytosol. CDP-diacylglycerol synthetase (n-C14:1) (EC 2.7.7.41), encoded by QOR44_RS09075 [WP_000664686.1] or SAG0064_RS112895. MetaNetX MNXR68649.
- CDP-1,2-ditetradec-7-enoylglycerol + Glycerol 3-phosphate => CMP + H+ + Phosphatidylglycerophosphate (ditetradec-7-enoyl, n-C14:1) in the cytosol. Phosphatidylglycerol synthase (n-C14:1) (EC 2.7.8.5), encoded by WP_000976003.1 or SAG0064_RS119470. MetaNetX MNXR69694.
- H2O + Phosphatidylglycerophosphate (ditetradec-7-enoyl, n-C14:1) => Phosphatidylglycerol (ditetradec-7-enoyl, n-C14:1) + phosphate in the cytosol. phosphatidylglycerol phosphate phosphatase (n-C14:1) (EC 3.1.3.27), encoded by SAG0064_RS113600. MetaNetX MNXR94244.
- Glycerol 3-phosphate + Palmitoyl-ACP (n-C16:0ACP) => 1-hexadecanoyl-sn-glycerol 3-phosphate + acyl carrier protein in the cytosol. glycerol-3-phosphate acyltransferase (C16:0) (EC 2.3.1.15), encoded by WP_001021323.1 or (SAG0064_RS114295 and SAG0064_RS117670). MetaNetX MNXR69067.
- 1-hexadecanoyl-sn-glycerol 3-phosphate + Palmitoyl-CoA (n-C16:0CoA) => CoA + 1,2-dihexadecanoyl-sn-glycerol 3-phosphate in the cytosol. palmitoyl-1-acylglycerol-3-phosphate O-acyltransferase (EC 2.3.1.51), encoded by SAG0064_RS115415. MetaNetX MNXR94332.
- CTP + H+ + 1,2-dihexadecanoyl-sn-glycerol 3-phosphate => CDP-1,2-dihexadecanoylglycerol + Diphosphate in the cytosol. CDP-diacylglycerol synthetase (n-C16:0) (EC 2.7.7.41), encoded by SAG0064_RS112895 or QOR44_RS09075 [WP_000664686.1]. MetaNetX MNXR82153.
- CDP-1,2-dihexadecanoylglycerol + Glycerol 3-phosphate => CMP + H+ + Phosphatidylglycerophosphate (dihexadecanoyl, n-C16:0) in the cytosol. Phosphatidylglycerol synthase (n-C16:0) (EC 2.7.8.5), encoded by SAG0064_RS119470 or WP_000976003.1. MetaNetX MNXR69695.
- H2O + Phosphatidylglycerophosphate (dihexadecanoyl, n-C16:0) => Phosphatidylglycerol (dihexadecanoyl, n-C16:0) + phosphate in the cytosol. phosphatidylglycerol phosphate phosphatase (n-C16:0) (EC 3.1.3.27), encoded by SAG0064_RS113600. MetaNetX MNXR69683.
- 1-hexadecanoyl-sn-glycerol 3-phosphate + Palmitoyl-ACP (n-C16:0ACP) => acyl carrier protein + 1,2-dihexadecanoyl-sn-glycerol 3-phosphate in the cytosol. 1-hexadecanoyl-sn-glycerol 3-phosphate O-acyltransferase (n-C16:0) (EC 2.3.1.51), encoded by SAG0064_RS115415. MetaNetX MNXR81583.
- Glycerol 3-phosphate + cis-hexadec-9-enoyl-[acyl-carrier protein] (n-C16:1) => 1-hexadec-9-enoyl-sn-glycerol 3-phosphate + acyl carrier protein in the cytosol. glycerol-3-phosphate acyltransferase (C16:1) (EC 2.3.1.15), encoded by WP_001021323.1 or (SAG0064_RS114295 and SAG0064_RS117670). MetaNetX MNXR82925.
- 1-hexadec-9-enoyl-sn-glycerol 3-phosphate + cis-hexadec-9-enoyl-[acyl-carrier protein] (n-C16:1) => acyl carrier protein + 1,2-dihexadec-9-enoyl-sn-glycerol 3-phosphate in the cytosol. 1-hexadec-7-enoyl-sn-glycerol 3-phosphate O-acyltransferase (n-C16:1) (EC 2.3.1.51), encoded by SAG0064_RS115415. MetaNetX MNXR81585.
- CTP + H+ + 1,2-dihexadec-9-enoyl-sn-glycerol 3-phosphate => CDP-1,2-dihexadec-9-enoylglycerol + Diphosphate in the cytosol. CDP-diacylglycerol synthetase (n-C16:1) (EC 2.7.7.41), encoded by QOR44_RS09075 [WP_000664686.1] or SAG0064_RS112895. MetaNetX MNXR68652.
- CDP-1,2-dihexadec-9-enoylglycerol + Glycerol 3-phosphate => CMP + H+ + Phosphatidylglycerophosphate (dihexadec-9-enoyl, n-C16:1) in the cytosol. Phosphatidylglycerol synthase (n-C16:1) (EC 2.7.8.5), encoded by SAG0064_RS119470 or WP_000976003.1. MetaNetX MNXR69697.
- H2O + Phosphatidylglycerophosphate (dihexadec-9-enoyl, n-C16:1) => Phosphatidylglycerol (dihexadec-9-enoyl, n-C16:1) + phosphate in the cytosol. phosphatidylglycerol phosphate phosphatase (n-C16:1) (EC 3.1.3.27), encoded by SAG0064_RS113600. MetaNetX MNXR69685.
- Glycerol 3-phosphate + Octadecanoyl-ACP (n-C18:0ACP) => 1-octadecanoyl-sn-glycerol 3-phosphate + acyl carrier protein in the cytosol. glycerol-3-phosphate acyltransferase (C18:0) (EC 2.3.1.15), encoded by WP_001021323.1 or (SAG0064_RS114295 and SAG0064_RS117670). MetaNetX MNXR82926.
- 1-octadecanoyl-sn-glycerol 3-phosphate + Stearoyl-CoA (n-C18:0CoA) => CoA + 1,2-dioctadecanoyl-sn-glycerol 3-phosphate in the cytosol. stearoyl-1-acylglycerol-3-phosphate O-acyltransferase (EC 2.3.1.51), encoded by SAG0064_RS115415. MetaNetX MNXR94334.
- CTP + H+ + 1,2-dioctadecanoyl-sn-glycerol 3-phosphate => CDP-1,2-dioctadecanoylglycerol + Diphosphate in the cytosol. CDP-diacylglycerol synthetase (n-C18:0) (EC 2.7.7.41), encoded by SAG0064_RS112895 or QOR44_RS09075 [WP_000664686.1]. MetaNetX MNXR82154.
- CDP-1,2-dioctadecanoylglycerol + Glycerol 3-phosphate => CMP + H+ + Phosphatidylglycerophosphate (dioctadecanoyl, n-C18:0) in the cytosol. Phosphatidylglycerol synthase (n-C18:0) (EC 2.7.8.5), encoded by SAG0064_RS119470 or WP_000976003.1. MetaNetX MNXR69698.
- H2O + Phosphatidylglycerophosphate (dioctadecanoyl, n-C18:0) => Phosphatidylglycerol (dioctadecanoyl, n-C18:0) + phosphate in the cytosol. phosphatidylglycerol phosphate phosphatase (n-C18:0) (EC 3.1.3.27), encoded by SAG0064_RS113600. MetaNetX MNXR69686.
- CDP-1,2-dioctadecanoylglycerol + L-serine => CMP + H+ + phosphatidylserine (dioctadecanoyl, n-C18:0) in the cytosol. Phosphatidylserine syntase (n-C18:0) (EC 2.7.8.8), no gene assigned. MetaNetX MNXR69817.
- H+ + phosphatidylserine (dioctadecanoyl, n-C18:0) => CO2 + phosphatidylethanolamine (dioctadecanoyl, n-C18:0) in the cytosol. Phosphatidylserine decarboxylase (n-C18:0) (EC 4.1.1.65), no gene assigned. MetaNetX MNXR69806.
- H2O + 1,2-dioctadecanoyl-sn-glycerol 3-phosphate => 1,2-Diacyl-sn-glycerol (dioctadecanoyl, n-C18:0) + phosphate in the cytosol. Phosphatidate phosphatase (n-C18:0) (EC 3.1.3.4), no gene assigned. MetaNetX MNXR94236.
- 1,2-Diacyl-sn-glycerol (dioctadecanoyl, n-C18:0) + ATP => ADP + H+ + 1,2-dioctadecanoyl-sn-glycerol 3-phosphate in the cytosol. diacylglycerol kinase (n-C18:0) (EC 2.7.1.107), encoded by WP_000833757.1 or WP_000177413.1 or WP_000744293.1 or SAG0064_RS118695. MetaNetX MNXR94183.
- 1-octadecanoyl-sn-glycerol 3-phosphate + Octadecanoyl-ACP (n-C18:0ACP) => acyl carrier protein + 1,2-dioctadecanoyl-sn-glycerol 3-phosphate in the cytosol. 1-octadecanoyl-sn-glycerol 3-phosphate O-acyltransferase (n-C18:0) (EC 2.3.1.51), encoded by SAG0064_RS115415. MetaNetX MNXR81586.
- Glycerol 3-phosphate + cis-octadec-11-enoyl-[acyl-carrier protein] (n-C18:1) => 1-octadec-11-enoyl-sn-glycerol 3-phosphate + acyl carrier protein in the cytosol. glycerol-3-phosphate acyltransferase (C18:1) (EC 2.3.1.15), encoded by WP_001021323.1 or (SAG0064_RS117670 and SAG0064_RS114295). MetaNetX MNXR82928.
- 1-octadec-11-enoyl-sn-glycerol 3-phosphate + cis-octadec-11-enoyl-[acyl-carrier protein] (n-C18:1) => acyl carrier protein + 1,2-dioctadec-11-enoyl-sn-glycerol 3-phosphate in the cytosol. 1-octadec-7-enoyl-sn-glycerol 3-phosphate O-acyltransferase (n-C18:1) (EC 2.3.1.51), encoded by SAG0064_RS115415. MetaNetX MNXR81588.
- CTP + H+ + 1,2-dioctadec-11-enoyl-sn-glycerol 3-phosphate => CDP-1,2-dioctadec-11-enoylglycerol + Diphosphate in the cytosol. CDP-diacylglycerol synthetase (n-C18:1) (EC 2.7.7.41), encoded by SAG0064_RS112895 or QOR44_RS09075 [WP_000664686.1]. MetaNetX MNXR68654.
- CDP-1,2-dioctadec-11-enoylglycerol + Glycerol 3-phosphate => CMP + H+ + Phosphatidylglycerophosphate (dioctadec-11-enoyl, n-C18:1) in the cytosol. Phosphatidylglycerol synthase (n-C18:1) (EC 2.7.8.5), encoded by WP_000976003.1 or SAG0064_RS119470. MetaNetX MNXR69699.
- H2O + Phosphatidylglycerophosphate (dioctadec-11-enoyl, n-C18:1) => Phosphatidylglycerol (dioctadec-11-enoyl, n-C18:1) + phosphate in the cytosol. phosphatidylglycerol phosphate phosphatase (n-C18:1) (EC 3.1.3.27), encoded by SAG0064_RS113600. MetaNetX MNXR69687.
- fa4coa,Anteiso-C15:0 CoA Anteisopentadecanoyl-CoA + Glycerol 3-phosphate + H+ => 1-anteisopentadecanoyl-sn-glycerol 3-phosphate (12-methyl-tetradecanoyl, anteiso-C15) + CoA in the cytosol. anteisopentadecanoyl-glycerol-3-phosphate O-acyltransferase (EC 2.3.1.15), encoded by WP_001021323.1 or (SAG0064_RS114295 and SAG0064_RS117670). MetaNetX MNXR28666.
- 1-anteisopentadecanoyl-sn-glycerol 3-phosphate (12-methyl-tetradecanoyl, anteiso-C15) + fa4coa,Anteiso-C15:0 CoA Anteisopentadecanoyl-CoA => CoA + H+ + 1,2-dianteisopentadecanoyl-sn-glycerol 3-phosphate (12-methyl-tetradecanoyl, anteiso-C15) in the cytosol. anteisopentadecanoyl-1-acylglycerol-3-phosphate O-acyltransferase (EC 2.3.1.51), encoded by SAG0064_RS115415. MetaNetX MNXR28675.
- CTP + H+ + 1,2-dianteisopentadecanoyl-sn-glycerol 3-phosphate (12-methyl-tetradecanoyl, anteiso-C15) => CDP-1,2-dianteisopentadecanoylglycerol (12-methyl-tetradecanoyl, anteiso-C15) + Diphosphate in the cytosol. anteisopentadecanoyl-phosphatidate cytidylyltransferase (EC 2.7.7.41), encoded by QOR44_RS09075 [WP_000664686.1] or SAG0064_RS112895. MetaNetX MNXR80505.
- CDP-1,2-dianteisopentadecanoylglycerol (12-methyl-tetradecanoyl, anteiso-C15) + Glycerol 3-phosphate => CMP + H+ + Phosphatidylglycerophosphate (12-methyl-tetradecanoyl, anteiso-C15) in the cytosol. anteisopentadecanoyl-CDPdiacylglycerolsn-glycerol-3-phosphate 3-phosphatidyltransferase (EC 2.7.8.5), encoded by WP_000976003.1 or SAG0064_RS119470. MetaNetX MNXR28720.
- H2O + Phosphatidylglycerophosphate (12-methyl-tetradecanoyl, anteiso-C15) => Phosphatidylglycerol (12-methyl-tetradecanoyl, anteiso-C15) + phosphate in the cytosol. anteisopentadecanoyl-Phosphatidylglycerophosphate phosphohydrolase (EC 3.1.3.27), encoded by SAG0064_RS113600. MetaNetX MNXR28726.
- fa12coa,Anteiso-C17:0 CoA Anteisoheptadecanoyl-CoA + Glycerol 3-phosphate => 1-anteisoheptadecanoyl-sn-glycerol 3-phosphate (14-methyl-hexadecanoyl, anteiso-C17) + CoA in the cytosol. anteisoheptadecanoyl-glycerol-3-phosphate O-acyltransferase (EC 2.3.1.15), encoded by WP_001021323.1 or (SAG0064_RS117670 and SAG0064_RS114295). MetaNetX MNXR28663.
- 1-anteisoheptadecanoyl-sn-glycerol 3-phosphate (14-methyl-hexadecanoyl, anteiso-C17) + fa12coa,Anteiso-C17:0 CoA Anteisoheptadecanoyl-CoA => CoA + 1,2-dianteisoheptadecanoyl-sn-glycerol 3-phosphate (14-methyl-hexadecanoyl, anteiso-C17) in the cytosol. anteisoheptadecanoyl-1-acylglycerol-3-phosphate O-acyltransferase (EC 2.3.1.51), encoded by SAG0064_RS115415. MetaNetX MNXR28671.
- CTP + H+ + 1,2-dianteisoheptadecanoyl-sn-glycerol 3-phosphate (14-methyl-hexadecanoyl, anteiso-C17) => CDP-1,2-dianteisoheptadecanoylglycerol (14-methyl-hexadecanoyl, anteiso-C17) + Diphosphate in the cytosol. anteisoheptadecanoyl-phosphatidate cytidylyltransferase (EC 2.7.7.41), encoded by QOR44_RS09075 [WP_000664686.1] or SAG0064_RS112895. MetaNetX MNXR80502.
- CDP-1,2-dianteisoheptadecanoylglycerol (14-methyl-hexadecanoyl, anteiso-C17) + Glycerol 3-phosphate => CMP + H+ + Phosphatidylglycerophosphate (14-methyl-hexadecanoyl, anteiso-C17) in the cytosol. anteisoheptadecanoyl-CDPdiacylglycerolsn-glycerol-3-phosphate 3-phosphatidyltransferase (EC 2.7.8.5), encoded by WP_000976003.1 or SAG0064_RS119470. MetaNetX MNXR28717.
- H2O + Phosphatidylglycerophosphate (14-methyl-hexadecanoyl, anteiso-C17) => Phosphatidylglycerol (14-methyl-hexadecanoyl, anteiso-C17) + phosphate in the cytosol. anteisoheptadecanoyl-Phosphatidylglycerophosphate phosphohydrolase (EC 3.1.3.27), encoded by SAG0064_RS113600. MetaNetX MNXR28723.
- CDP-1,2-dianteisoheptadecanoylglycerol (14-methyl-hexadecanoyl, anteiso-C17) + L-serine => CMP + H+ + Phosphatidylserine (14-methyl-hexadecanoyl, anteiso-C17) in the cytosol. anteisoheptadecanoyl-CDPdiacylglycerol-serine O-phosphatidyltransferase (EC 2.7.8.8), no gene assigned. MetaNetX MNXR28684.
- H+ + Phosphatidylserine (14-methyl-hexadecanoyl, anteiso-C17) => CO2 + Phosphatidylethanolamine (14-methyl-hexadecanoyl, anteiso-C17) in the cytosol. anteisoheptadecanoyl-phosphatidylserine decarboxylase (EC 4.1.1.65), no gene assigned. MetaNetX MNXR28690.
- H2O + 1,2-dianteisoheptadecanoyl-sn-glycerol 3-phosphate (14-methyl-hexadecanoyl, anteiso-C17) => 1,2-Dianteisoheptadecanoyl-sn-glycerol + phosphate in the cytosol. anteisoheptadecanoyl-phosphatidic acid phosphatase (EC 3.1.3.4), no gene assigned. MetaNetX MNXR28696.
- 1,2-Dianteisoheptadecanoyl-sn-glycerol + UDPglucose <=> H+ + Monoglucosyl-1,2 dianteisoheptadecanoylglycerol + UDP in the cytosol. anteisoheptadecanoyl-UDP-glucosyltransferase (monoglucosyl), no gene assigned. MetaNetX MNXR80529.
- Monoglucosyl-1,2 dianteisoheptadecanoylglycerol + UDPglucose <=> Diglucosyl-1,2 dianteisoheptadecanoylglycerol + H+ + UDP in the cytosol. anteisoheptadecanoyl-UDP-glucosyltransferase (diglucosyl), no gene assigned. MetaNetX MNXR80520.
- 1,2-Dianteisoheptadecanoyl-sn-glycerol + ATP => ADP + H+ + 1,2-dianteisoheptadecanoyl-sn-glycerol 3-phosphate (14-methyl-hexadecanoyl, anteiso-C17) in the cytosol. anteisoheptadecanoyl-Diacylglycerol kinase (EC 2.7.1.107), encoded by WP_000833757.1 or WP_000177413.1 or WP_000744293.1 or SAG0064_RS118695. MetaNetX MNXR28711.
- Glycerol 3-phosphate + H+ + fa1coa,Iso-C14:0 CoA Isotetradecanoyl-CoA => 1-isotetradecanoyl-sn-glycerol 3-phosphate (12-methyl-tridecanoyl, iso-C14) + CoA in the cytosol. isotetradecanoyl-glycerol-3-phosphate O-acyltransferase (EC 2.3.1.15), encoded by WP_001021323.1 or (SAG0064_RS114295 and SAG0064_RS117670). MetaNetX MNXR28664.
- 1-isotetradecanoyl-sn-glycerol 3-phosphate (12-methyl-tridecanoyl, iso-C14) + fa1coa,Iso-C14:0 CoA Isotetradecanoyl-CoA => CoA + H+ + 1,2-diisotetradecanoyl-sn-glycerol 3-phosphate (12-methyl-tridecanoyl, iso-C14) in the cytosol. isotetradecanoyl-1-acylglycerol-3-phosphate O-acyltransferase (EC 2.3.1.51), encoded by SAG0064_RS115415. MetaNetX MNXR28673.
- CTP + H+ + 1,2-diisotetradecanoyl-sn-glycerol 3-phosphate (12-methyl-tridecanoyl, iso-C14) => CDP-1,2-diisotetradecanoylglycerol (12-methyl-tridecanoyl, iso-C14) + Diphosphate in the cytosol. isotetradecanoyl-phosphatidate cytidylyltransferase (EC 2.7.7.41), encoded by SAG0064_RS112895 or QOR44_RS09075 [WP_000664686.1]. MetaNetX MNXR80503.
- CDP-1,2-diisotetradecanoylglycerol (12-methyl-tridecanoyl, iso-C14) + Glycerol 3-phosphate => CMP + H+ + Phosphatidylglycerophosphate (12-methyltridecanoyl, iso-C14) in the cytosol. isotetradecanoyl-CDPdiacylglycerolsn-glycerol-3-phosphate 3-phosphatidyltransferase (EC 2.7.8.5), encoded by WP_000976003.1 or SAG0064_RS119470. MetaNetX MNXR28718.
- H2O + Phosphatidylglycerophosphate (12-methyltridecanoyl, iso-C14) => Phosphatidylglycerol (12-methyltridecanoyl, iso-C14) + phosphate in the cytosol. isotetradecanoyl-Phosphatidylglycerophosphate phosphohydrolase (EC 3.1.3.27), encoded by SAG0064_RS113600. MetaNetX MNXR28724.
- Glycerol 3-phosphate + H+ + fa3coa,Iso-C15:0 CoA Isopentadecanoyl-CoA => 1-isopentadecanoyl-sn-glycerol 3-phosphate (13-methyl-tetradecanoyl, iso-C15) + CoA in the cytosol. isopentadecanoyl-glycerol-3-phosphate O-acyltransferase (EC 2.3.1.15), encoded by WP_001021323.1 or (SAG0064_RS114295 and SAG0064_RS117670). MetaNetX MNXR28665.
- 1-isopentadecanoyl-sn-glycerol 3-phosphate (13-methyl-tetradecanoyl, iso-C15) + fa3coa,Iso-C15:0 CoA Isopentadecanoyl-CoA => CoA + H+ + 1,2-diisopentadecanoyl-sn-glycerol 3-phosphate (13-methyl-tetradecanoyl, iso-C15) in the cytosol. isopentadecanoyl-1-acylglycerol-3-phosphate O-acyltransferase (EC 2.3.1.51), encoded by SAG0064_RS115415. MetaNetX MNXR28674.
- CTP + H+ + 1,2-diisopentadecanoyl-sn-glycerol 3-phosphate (13-methyl-tetradecanoyl, iso-C15) => CDP-1,2-diisopentadecanoylglycerol (13-methyl-tetradecanoyl, iso-C15) + Diphosphate in the cytosol. isopentadecanoyl-phosphatidate cytidylyltransferase (EC 2.7.7.41), encoded by SAG0064_RS112895 or QOR44_RS09075 [WP_000664686.1]. MetaNetX MNXR80504.
- CDP-1,2-diisopentadecanoylglycerol (13-methyl-tetradecanoyl, iso-C15) + Glycerol 3-phosphate => CMP + H+ + Phosphatidylglycerophosphate (13-methyltetradecanoyl, iso-C15) in the cytosol. isopentadecanoyl-CDPdiacylglycerolsn-glycerol-3-phosphate 3-phosphatidyltransferase (EC 2.7.8.5), encoded by WP_000976003.1 or SAG0064_RS119470. MetaNetX MNXR28719.
- H2O + Phosphatidylglycerophosphate (13-methyltetradecanoyl, iso-C15) => Phosphatidylglycerol (13-methyltetradecanoyl, iso-C15) + phosphate in the cytosol. isopentadecanoyl-Phosphatidylglycerophosphate phosphohydrolase (EC 3.1.3.27), encoded by SAG0064_RS113600. MetaNetX MNXR28725.
- Glycerol 3-phosphate + H+ + fa6coa,Iso-C16:0 CoA Isohexadecanoyl-CoA => 1-isohexadecanoyl-sn-glycerol 3-phosphate (14-methyl-pentadecanoyl, iso-C16) + CoA in the cytosol. isohexadecanoyl-glycerol-3-phosphate O-acyltransferase (EC 2.3.1.15), encoded by WP_001021323.1 or (SAG0064_RS114295 and SAG0064_RS117670). MetaNetX MNXR28667.
- 1-isohexadecanoyl-sn-glycerol 3-phosphate (14-methyl-pentadecanoyl, iso-C16) + fa6coa,Iso-C16:0 CoA Isohexadecanoyl-CoA => CoA + H+ + 1,2-diisohexadecanoyl-sn-glycerol 3-phosphate (14-methyl-pentadecanoyl, iso-C16) in the cytosol. isohexadecanoyl-1-acylglycerol-3-phosphate O-acyltransferase (EC 2.3.1.51), encoded by SAG0064_RS115415. MetaNetX MNXR28676.
- CTP + H+ + 1,2-diisohexadecanoyl-sn-glycerol 3-phosphate (14-methyl-pentadecanoyl, iso-C16) => CDP-1,2-diisohexadecanoylglycerol (14-methyl-pentadecanoyl, iso-C16) + Diphosphate in the cytosol. isohexadecanoyl-phosphatidate cytidylyltransferase (EC 2.7.7.41), encoded by QOR44_RS09075 [WP_000664686.1] or SAG0064_RS112895. MetaNetX MNXR80506.
- CDP-1,2-diisohexadecanoylglycerol (14-methyl-pentadecanoyl, iso-C16) + Glycerol 3-phosphate => CMP + H+ + Phosphatidylglycerophosphate (14-methylpentadecanoyl, iso-C16) in the cytosol. isohexadecanoyl-CDPdiacylglycerolsn-glycerol-3-phosphate 3-phosphatidyltransferase (EC 2.7.8.5), encoded by WP_000976003.1 or SAG0064_RS119470. MetaNetX MNXR28721.
- H2O + Phosphatidylglycerophosphate (14-methylpentadecanoyl, iso-C16) => Phosphatidylglycerol (14-methylpentadecanoyl, iso-C16) + phosphate in the cytosol. isohexadecanoyl-Phosphatidylglycerophosphate phosphohydrolase (EC 3.1.3.27), encoded by SAG0064_RS113600. MetaNetX MNXR28727.
- Glycerol 3-phosphate + fa11coa, Iso-C17:0 CoA Isoheptadecanoyl-CoA => 1-isoheptadecanoyl-sn-glycerol 3-phosphate (15-methyl-hexadecanoyl, iso-C17) + CoA in the cytosol. isoheptadecanoyl-glycerol-3-phosphate O-acyltransferase (EC 2.3.1.15), encoded by WP_001021323.1 or (SAG0064_RS117670 and SAG0064_RS114295). MetaNetX MNXR28662.
- 1-isoheptadecanoyl-sn-glycerol 3-phosphate (15-methyl-hexadecanoyl, iso-C17) + fa11coa, Iso-C17:0 CoA Isoheptadecanoyl-CoA => CoA + 1,2-diisoheptadecanoyl-sn-glycerol 3-phosphate (15-methyl-hexadecanoyl, iso-C17) in the cytosol. isoheptadecanoyl-1-acylglycerol-3-phosphate O-acyltransferase (EC 2.3.1.51), encoded by SAG0064_RS115415. MetaNetX MNXR28672.
- CTP + H+ + 1,2-diisoheptadecanoyl-sn-glycerol 3-phosphate (15-methyl-hexadecanoyl, iso-C17) => CDP-1,2-diisoheptadecanoylglycerol (15-methyl-hexadecanoyl, iso-C17) + Diphosphate in the cytosol. isoheptadecanoyl-phosphatidate cytidylyltransferase (EC 2.7.7.41), encoded by SAG0064_RS112895 or QOR44_RS09075 [WP_000664686.1]. MetaNetX MNXR80501.
- CDP-1,2-diisoheptadecanoylglycerol (15-methyl-hexadecanoyl, iso-C17) + Glycerol 3-phosphate => CMP + H+ + Phosphatidylglycerophosphate (15-methyl-hexadecanoyl, iso-C17) in the cytosol. isoheptadecanoyl-CDPdiacylglycerolsn-glycerol-3-phosphate 3-phosphatidyltransferase (EC 2.7.8.5), encoded by WP_000976003.1 or SAG0064_RS119470. MetaNetX MNXR28716.
- H2O + Phosphatidylglycerophosphate (15-methyl-hexadecanoyl, iso-C17) => Phosphatidylglycerol (15-methyl-hexadecanoyl, iso-C17) + phosphate in the cytosol. isoheptadecanoyl-Phosphatidylglycerophosphate phosphohydrolase (EC 3.1.3.27), encoded by SAG0064_RS113600. MetaNetX MNXR28722.
- CDP-1,2-diisoheptadecanoylglycerol (15-methyl-hexadecanoyl, iso-C17) + L-serine => CMP + H+ + Phosphatidylserine (15-methyl-hexadecanoyl, iso-C17) in the cytosol. isoheptadecanoyl-CDPdiacylglycerol-serine O-phosphatidyltransferase (EC 2.7.8.8), no gene assigned. MetaNetX MNXR28683.
- H+ + Phosphatidylserine (15-methyl-hexadecanoyl, iso-C17) => CO2 + Phosphatidylethanolamine (15-methyl-hexadecanoyl, iso-C17) in the cytosol. isoheptadecanoyl-phosphatidylserine decarboxylase (EC 4.1.1.65), no gene assigned. MetaNetX MNXR28689.
- H2O + 1,2-diisoheptadecanoyl-sn-glycerol 3-phosphate (15-methyl-hexadecanoyl, iso-C17) => 1,2-Diisoheptadecanoyl-sn-glycerol + phosphate in the cytosol. isoheptadecanoyl-phosphatidic acid phosphatase (EC 3.1.3.4), no gene assigned. MetaNetX MNXR28695.
- 1,2-Diisoheptadecanoyl-sn-glycerol + ATP => ADP + H+ + 1,2-diisoheptadecanoyl-sn-glycerol 3-phosphate (15-methyl-hexadecanoyl, iso-C17) in the cytosol. isoheptadecanoyl-Diacylglycerol kinase (EC 2.7.1.107), encoded by SAG0064_RS118695 or WP_000744293.1 or WP_000177413.1 or WP_000833757.1. MetaNetX MNXR28710.
- CTP + Glycerol 3-phosphate + H+ => CDPglycerol + Diphosphate in the cytosol. glycerol-3-phosphate cytidylyltransferase (EC 2.7.7.39), no gene assigned. MetaNetX MNXR99874.
- Glycerol 3-phosphate + NAD+ <=> Dihydroxyacetone phosphate + H+ + NADH in the cytosol. Glycerol-3-Phosphate Dehydrogenase (NAD) (EC 1.1.1.94), encoded by SAG0064_RS116190 or SAG0064_RS116190. MetaNetX MNXR2438.
- Glycerol 3-phosphate + NADP+ => Dihydroxyacetone phosphate + H+ + NADPH in the cytosol. glycerol-3-phosphate dehydrogenase (NADP) (EC 1.1.1.94), encoded by SAG0064_RS116190 or SAG0064_RS116190. Rhea 11099; KEGG R00844; MetaNetX MNXR99877.
- Glycerol 3-phosphate + O2 => Dihydroxyacetone phosphate + Hydrogen peroxide in the cytosol. glycerol 3 phosphate oxidase (EC 1.1.3.21), encoded by glpO [WP_000396084.1] or SAG0064_RS117815. MetaNetX MNXR14674.
- Acetyl-CoA + H2O + 2,3,4,5-Tetrahydrodipicolinate <=> N Acetyl L 2 amino 6 oxopimelate + CoA in the cytosol. apolipoprotein N acyl transferase (EC 2.3.1.-), encoded by 1154813.3.1448.peg. MetaNetX MNXR7835.
- Choline + NADP+ <=> betaine aldehyde + H+ + NADPH in the cytosol. Choline dehydrogenase (NADP), encoded by SAG0064_RS118340 or QOR44_RS07990 [WP_001200719.1] or SAG0064_RS117375 or SAG0064_RS117370.
- ATP + Choline => ADP + choline phosphate(1-) + H+ in the cytosol. Choline Kinase (EC 2.7.1.32), encoded by SAG0064_RS111850 or WP_000659719.1. Rhea 12840; KEGG R01021; MetaNetX MNXR96702.
- CTP + D-Fructose 6-phosphate <=> CDP + D-Fructose 1,6-bisphosphate + H+ in the cytosol. CTP:D-fructose-6-phosphate 1-phosphotransferase, encoded by SAG0064_RS113075.
- 1,2-Diacyl-sn-glycerol (didodecanoyl, n-C12:0) + ATP => ADP + H+ + 1,2-didodecanoyl-sn-glycerol 3-phosphate in the cytosol. diacylglycerol kinase (n-C12:0) (EC 2.7.1.107), encoded by WP_000744293.1 or WP_000177413.1 or WP_000833757.1 or SAG0064_RS118695. MetaNetX MNXR94179.
- 1,2-Diacyl-sn-glycerol (ditetradecanoyl, n-C14:0) + ATP => ADP + H+ + 1,2-ditetradecanoyl-sn-glycerol 3-phosphate in the cytosol. diacylglycerol kinase (n-C14:0) (EC 2.7.1.107), encoded by WP_000833757.1 or WP_000177413.1 or WP_000744293.1 or SAG0064_RS118695. MetaNetX MNXR94180.
- 1,2-Diacyl-sn-glycerol (ditetradec-7-enoyl, n-C14:1) + ATP => ADP + H+ + 1,2-ditetradec-7-enoyl-sn-glycerol 3-phosphate in the cytosol. diacylglycerol kinase (n-C14:1) (EC 2.7.1.107), encoded by WP_000744293.1 or WP_000833757.1 or WP_000177413.1 or SAG0064_RS118695. MetaNetX MNXR94181.
- 1,2-Diacyl-sn-glycerol (dihexadecanoyl, n-C16:0) + ATP => ADP + H+ + 1,2-dihexadecanoyl-sn-glycerol 3-phosphate in the cytosol. diacylglycerol kinase (n-C16:0) (EC 2.7.1.107), encoded by WP_000744293.1 or WP_000833757.1 or WP_000177413.1 or SAG0064_RS118695. MetaNetX MNXR82117.
- 1,2-Diacyl-sn-glycerol (dihexadec-9-enoyl, n-C16:1) + ATP => ADP + H+ + 1,2-dihexadec-9-enoyl-sn-glycerol 3-phosphate in the cytosol. diacylglycerol kinase (n-C16:1) (EC 2.7.1.107), encoded by WP_000177413.1 or WP_000833757.1 or WP_000744293.1 or SAG0064_RS118695. MetaNetX MNXR94182.
- 1,2-Diacyl-sn-glycerol (dioctadec-11-enoyl, n-C18:1) + ATP => ADP + H+ + 1,2-dioctadec-11-enoyl-sn-glycerol 3-phosphate in the cytosol. diacylglycerol kinase (n-C18:1) (EC 2.7.1.107), encoded by SAG0064_RS118695 or WP_000744293.1 or WP_000833757.1 or WP_000177413.1. MetaNetX MNXR94184.
- (2-Aminoethyl)phosphonate + CTP + H+ => CMP-2-aminoethylphosphonate + Diphosphate in the cytosol. Ethanolamine-Phosphate Cytidylyltransferase (EC 2.7.7.14), encoded by SAG0064_RS113845.
- 1,2-Dianteisopentadecanoyl-sn-glycerol + ATP => ADP + H+ + 1,2-dianteisopentadecanoyl-sn-glycerol 3-phosphate (12-methyl-tetradecanoyl, anteiso-C15) in the cytosol. anteisopentadecanoyl-Diacylglycerol kinase (EC 2.7.1.107), encoded by WP_000177413.1 or WP_000833757.1 or WP_000744293.1 or SAG0064_RS118695. MetaNetX MNXR28714.
- 1,2-Diisohexadecanoyl-sn-glycerol + ATP => ADP + H+ + 1,2-diisohexadecanoyl-sn-glycerol 3-phosphate (14-methyl-pentadecanoyl, iso-C16) in the cytosol. isohexadecanoyl-Diacylglycerol kinase (EC 2.7.1.107), encoded by SAG0064_RS118695 or WP_000744293.1 or WP_000177413.1 or WP_000833757.1. MetaNetX MNXR28715.
- 1,2-Diisopentadecanoyl-sn-glycerol + ATP => ADP + H+ + 1,2-diisopentadecanoyl-sn-glycerol 3-phosphate (13-methyl-tetradecanoyl, iso-C15) in the cytosol. isopentadecanoyl-Diacylglycerol kinase (EC 2.7.1.107), encoded by SAG0064_RS118695 or WP_000177413.1 or WP_000833757.1 or WP_000744293.1. MetaNetX MNXR28713.
- 1,2-Diisotetradecanoyl-sn-glycerol + ATP => ADP + H+ + 1,2-diisotetradecanoyl-sn-glycerol 3-phosphate (12-methyl-tridecanoyl, iso-C14) in the cytosol. isotetradecanoyl-Diacylglycerol kinase (EC 2.7.1.107), encoded by WP_000744293.1 or WP_000177413.1 or WP_000833757.1 or SAG0064_RS118695. MetaNetX MNXR28712.
- 2-Acyl-Sn-Glycero-3-Phosphocholine <=> lysophosphatidylcholine in the cytosol. Lysolecithin 2,3-acylmutase, encoded by SAG0064_RS114905 or WP_000521425.1.
- N-methylethanolaminium phosphate(1-) + CTP + H+ <=> CDP-N-methylethanolamine + Diphosphate in the cytosol. CTP:N-methylethanolamine-phosphate cytidylyltransferase, encoded by SAG0064_RS120390 or WP_001865311.1.
- CTP + O-phosphonatoethanaminium(1-) + H+ => CDP-ethanolamine(1-) + Diphosphate in the cytosol. Phosphoethanolamine Cytidyltransferase (EC 2.7.7.14), encoded by SAG0064_RS113845. Rhea 24595; KEGG R02038; MetaNetX MNXR102498.
- 1-alkyl 2-acylglycerol + CDP-ethanolamine(1-) + H+ => 1-alkyl 2-acylglycerol 3-phosphoethanolamine + CMP + H2O in the cytosol. Alkyl Acylglycerol Phosphoethanolamine Transferase, encoded by mraY [WP_000480020.1] or SAG0064_RS117885.

Subsystem: Glycerophospholipid metabolism